One subsystem of Latilactobacillus_curvatus_ELA214117_testmultiplegenomes (TheMEMOLab/SalmonMicrobialGenomeAtlas_SMGA), a genome-scale metabolic model of Latilactobacillus curvatus: 16 reactions and 26 genes.
The model file names no subsystems; reactions are grouped by the subsystem or pathway that their identifiers have in BiGG, VMH, KEGG or MetaCyc, so a group may be only a fragment of its pathway.

1. 2 phospho D glycerate hydro lyase phosphoenolpyruvate forming, EC 4.2.1.11
   D-Glycerate 2-phosphate <-> H2O + Phosphoenolpyruvate  (cytosol)
   Genes: Latilactobacillus_curvatus_ELA214117__testmultiplegenomes.RAST.CDS.219

2. ATP pyruvate 2 O phosphotransferase, EC 2.7.1.40
   ADP + H+ + Phosphoenolpyruvate -> ATP + Pyruvate  (cytosol)
   Genes: Latilactobacillus_curvatus_ELA214117__testmultiplegenomes.RAST.CDS.675

3. pyruvate thiamin diphosphate acetaldehydetransferase decarboxylating, EC 1.2.4.1, 2.2.1.6, 4.1.1.1
   H+ + Pyruvate + Thiamine diphosphate -> Hydroxy ethyl Thiamin diphosphate + CO2  (cytosol)
   Genes: Latilactobacillus_curvatus_ELA214117__testmultiplegenomes.RAST.CDS.721 or (Latilactobacillus_curvatus_ELA214117__testmultiplegenomes.RAST.CDS.1029 and Latilactobacillus_curvatus_ELA214117__testmultiplegenomes.RAST.CDS.1030)

4. R03270, EC 1.2.4.1
   Hydroxy ethyl Thiamin diphosphate + Lipoamide -> Thiamine diphosphate + S-Acetyldihydrolipoamide  (cytosol)
   Genes: Latilactobacillus_curvatus_ELA214117__testmultiplegenomes.RAST.CDS.1029 and Latilactobacillus_curvatus_ELA214117__testmultiplegenomes.RAST.CDS.1030

5. acetyl CoA enzyme N6 dihydrolipoyllysine S acetyltransferase, EC 2.3.1.12
   CoA + S-Acetyldihydrolipoamide -> Acetyl-CoA + Dihydrolipoamide  (cytosol)
   Genes: Latilactobacillus_curvatus_ELA214117__testmultiplegenomes.RAST.CDS.1028

6. S Lactate NAD plus oxidoreductase, EC 1.1.1.27
   NAD+ + L-Lactate <-> H+ + Pyruvate + NADH  (cytosol)
   Genes: Latilactobacillus_curvatus_ELA214117__testmultiplegenomes.RAST.CDS.1805

7. ethanol NAD plus oxidoreductase, EC 1.1.1.1, 1.1.1.71
   NAD+ + Ethanol <-> H+ + NADH + Acetaldehyde  (cytosol)
   Genes: Latilactobacillus_curvatus_ELA214117__testmultiplegenomes.RAST.CDS.861 or Latilactobacillus_curvatus_ELA214117__testmultiplegenomes.RAST.CDS.1786 or Latilactobacillus_curvatus_ELA214117__testmultiplegenomes.RAST.CDS.1247

8. alpha D Glucose 1 phosphate 1 6 phosphomutase, EC 5.4.2.2, 5.4.2.5
   D-Glucose 6-phosphate -> D-Glucose 1-phosphate  (cytosol)
   Genes: unknown gene

9. D glyceraldehyde 3 phosphate aldose ketose isomerase, EC 5.3.1.1
   Glyceraldehyde 3-phosphate <-> Dihydroxyacetone phosphate  (cytosol)
   Genes: Latilactobacillus_curvatus_ELA214117__testmultiplegenomes.RAST.CDS.220

10. D glyceraldehyde 3 phosphate NAD plus oxidoreductase phosphorylating, EC 1.2.1.12, 1.2.1.59
   Phosphate + NAD+ + Glyceraldehyde 3-phosphate <-> H+ + NADH + 3-Phospho-D-glyceroyl phosphate  (cytosol)
   Genes: Latilactobacillus_curvatus_ELA214117__testmultiplegenomes.RAST.CDS.222

11. ATP 3 phospho D glycerate 1 phosphotransferase, EC 2.7.2.3
   ATP + 3-Phospho-D-glycerate <-> ADP + 3-Phospho-D-glyceroyl phosphate  (cytosol)
   Genes: Latilactobacillus_curvatus_ELA214117__testmultiplegenomes.RAST.CDS.221

12. 2 Phospho D glycerate 2 3 phosphomutase, EC 5.4.2.1, 5.4.2.11, 5.4.2.12
   D-Glycerate 2-phosphate <-> 3-Phospho-D-glycerate  (cytosol)
   Genes: Latilactobacillus_curvatus_ELA214117__testmultiplegenomes.RAST.CDS.1825 or Latilactobacillus_curvatus_ELA214117__testmultiplegenomes.RAST.CDS.1419

13. D glucose 1 epimerase, EC 5.1.3.3
   D-Glucose <-> glc_bD  (cytosol)
   Genes: Latilactobacillus_curvatus_ELA214117__testmultiplegenomes.RAST.CDS.1913

14. Arbutin 6 phosphate glucohydrolase, EC 3.2.1.86
   H2O + Arbutin 6-phosphate -> Beta D glucose 6 phosphate + Hydroquinone  (cytosol)
   Genes: Latilactobacillus_curvatus_ELA214117__testmultiplegenomes.RAST.CDS.1586 or Latilactobacillus_curvatus_ELA214117__testmultiplegenomes.RAST.CDS.1395 or Latilactobacillus_curvatus_ELA214117__testmultiplegenomes.RAST.CDS.1397 or Latilactobacillus_curvatus_ELA214117__testmultiplegenomes.RAST.CDS.1398 or Latilactobacillus_curvatus_ELA214117__testmultiplegenomes.RAST.CDS.769 or Latilactobacillus_curvatus_ELA214117__testmultiplegenomes.RAST.CDS.1396 or Latilactobacillus_curvatus_ELA214117__testmultiplegenomes.RAST.CDS.765 or Latilactobacillus_curvatus_ELA214117__testmultiplegenomes.RAST.CDS.981 or Latilactobacillus_curvatus_ELA214117__testmultiplegenomes.RAST.CDS.1727

15. beta D Glucose 6 phosphate ketol isomerase, EC 5.3.1.9
   Beta D glucose 6 phosphate <-> D-Fructose 6-phosphate  (cytosol)
   Genes: Latilactobacillus_curvatus_ELA214117__testmultiplegenomes.RAST.CDS.266

16. Salicin 6 phosphate glucohydrolase, EC 3.2.1.86
   H2O + salc6p -> Beta D glucose 6 phosphate + 2 Hydroxymethyl phenol  (cytosol)
   Genes: Latilactobacillus_curvatus_ELA214117__testmultiplegenomes.RAST.CDS.1398 or Latilactobacillus_curvatus_ELA214117__testmultiplegenomes.RAST.CDS.769 or Latilactobacillus_curvatus_ELA214117__testmultiplegenomes.RAST.CDS.1586 or Latilactobacillus_curvatus_ELA214117__testmultiplegenomes.RAST.CDS.1395 or Latilactobacillus_curvatus_ELA214117__testmultiplegenomes.RAST.CDS.1397 or Latilactobacillus_curvatus_ELA214117__testmultiplegenomes.RAST.CDS.1727 or Latilactobacillus_curvatus_ELA214117__testmultiplegenomes.RAST.CDS.1396 or Latilactobacillus_curvatus_ELA214117__testmultiplegenomes.RAST.CDS.765 or Latilactobacillus_curvatus_ELA214117__testmultiplegenomes.RAST.CDS.981

Subsystem: Glycolysis / Gluconeogenesis